KBase model GCF_000018325.1: Alanine, aspartate and glutamate metabolism
Organism: Alkaliphilus oremlandii OhILAs
9 reactions and 10 genes.
The model file names no subsystems; reactions are grouped by the subsystem or pathway that their identifiers have in BiGG, VMH, KEGG or MetaCyc, so a group may be only a fragment of its pathway.

1. L-Aspartate:ammonia ligase (AMP-forming), EC 6.3.1.1, 6.3.5.4
   ATP + NH3 + L-Aspartate => PPi + AMP + 2 H+ + L-Asparagine  (cytosol)
   Genes: CLOS_RS01240
   KEGG R00483

2. L-Asparagine amidohydrolase, EC 3.5.1.1, 3.5.1.38
   H2O + L-Asparagine => NH3 + L-Aspartate  (cytosol)
   Genes: CLOS_RS09310
   KEGG R00485

3. L-Aspartate:2-oxoglutarate aminotransferase, EC 2.6.1.1
   2-Oxoglutarate + L-Aspartate <=> L-Glutamate + Oxaloacetate  (cytosol)
   Genes: CLOS_RS11990 and CLOS_RS04405 and CLOS_RS07955
   KEGG R00355

4. L-glutamine:D-fructose-6-phosphate isomerase (deaminating), EC 2.6.1.16
   L-Glutamine + D-fructose-6-phosphate <=> L-Glutamate + D-Glucosamine phosphate  (cytosol)
   Genes: CLOS_RS14915
   KEGG R00768

5. L-Glutamate:NAD+ oxidoreductase (deaminating), EC 1.4.1.2, 1.4.1.3, 1.4.1.4
   H2O + NAD + L-Glutamate <=> NADH + NH3 + 2-Oxoglutarate + H+  (cytosol)
   Genes: CLOS_RS13025
   KEGG R00243

6. L-Glutamate:NADP+ oxidoreductase (transaminating), EC 1.4.1.13
   NADP + 2 L-Glutamate <=> NADPH + 2-Oxoglutarate + L-Glutamine + H+  (cytosol)
   Genes: CLOS_RS00410
   KEGG R00114

7. L-Glutamine amidohydrolase, EC 3.5.1.2, 3.5.1.38, 6.3.5.4
   H2O + L-Glutamine => NH3 + L-Glutamate  (cytosol)
   Genes: CLOS_RS10480
   KEGG R00256

8. L-Glutamate:ammonia ligase (ADP-forming), EC 6.3.1.2
   ATP + NH3 + L-Glutamate => ADP + Phosphate + L-Glutamine + H+  (cytosol)
   Genes: CLOS_RS10935
   KEGG R00253

9. L-Alanine:2-oxoglutarate aminotransferase, EC 2.6.1.2
   Pyruvate + L-Glutamate => 2-Oxoglutarate + L-Alanine  (cytosol)
   KEGG R00258

Genes: CLOS_RS01240, CLOS_RS14915, CLOS_RS13025, CLOS_RS10935, CLOS_RS10480, CLOS_RS11990, CLOS_RS04405, CLOS_RS07955, CLOS_RS00410, CLOS_RS09310